A KEGG organism pathway
Organism: Lactobacillus sp. IBH004 (Prokaryotes > Bacteria > Bacilli > Lactobacillus)
The steps and any description are KEGG's general ones. This genome's genes are matched to them by orthology.
Only part of this genome's gene assignments is listed here.

[Reactions]
* Acetoacetyl-CoA + Acetyl-CoA => (S)-3-Hydroxy-3-methylglutaryl-CoA. (S)-3-Hydroxy-3-methylglutaryl-CoA + CoA <=> Acetyl-CoA + H2O + Acetoacetyl-CoA (R01978, EC 2.3.3.10). Catalysed by hydroxymethylglutaryl-CoA synthase: LDX54_08065.
* (S)-2-Acetolactate => (R)-Acetoin. (S)-2-Acetolactate <=> (R)-Acetoin + CO2 (R02948, EC 4.1.1.5). Catalysed by acetolactate decarboxylase: budA (LDX54_03875).

Name of this pathway: Butanoate metabolism - Lactobacillus sp. IBH004
KEGG pathway lach00650
Class: Metabolism > Carbohydrate metabolism
